Nucleotide interconversion in Bacillus cereus FRI 35
Subsystem of AGORA2 Bacillus cereus FRI 35, a genome-scale metabolic model of Bacillus cereus FRI 35, version 2.01. It holds 75 reactions and 69 genes.

1. 2,3-Cyclic UMP 3-nucleotidohydrolase (23PDE2), EC 3.1.4.16
   2,3-cyclic UMP(1-) + H2O => 3-UMP(2-) + H+  (cytosol)
   Genes: BCK_RS17435 or WP_001075240.1 or WP_014893715.1 or BCK_RS22840 or WP_000748611.1 or BCK_RS15240

2. 2,3-Cyclic CMP 3-nucleotidohydrolase (23PDE4), EC 3.1.4.16
   2,3-Cyclic CMP + H2O => 3-cmp + H+  (cytosol)
   Genes: BCK_RS17435 or WP_001075240.1 or WP_014893715.1 or BCK_RS22840 or WP_000748611.1 or BCK_RS15240

3. 2,3-Cyclic AMP 3-nucleotidohydrolase (23PDE7), EC 3.1.4.16
   2,3-Cyclic AMP + H2O => 3-AMP(2-) + H+  (cytosol)
   Genes: WP_000748611.1 or BCK_RS15240 or BCK_RS22840 or WP_014893715.1 or WP_001075240.1 or BCK_RS17435

4. 2,3-Cyclic GMP 3-nucleotidohydrolase (23PDE9), EC 3.1.4.16
   2,3-Cyclic GMP + H2O => 3-GMP + H+  (cytosol)
   Genes: BCK_RS22840 or WP_000748611.1 or BCK_RS15240 or WP_014893715.1 or WP_001075240.1 or BCK_RS17435

5. Adenylate Kinase (ADK1), EC 2.7.4.3
   AMP + ATP <=> 2 ADP  (cytosol)
   Genes: 1217984.3.1455_17.peg

6. adenylate kinase (Inorganic triphosphate) (ADK2), EC 2.7.4.3
   AMP + triphosphate(5-) <=> ADP + Diphosphate  (cytosol)
   Genes: BCK_RS07610 or WP_001048996.1

7. Adentylate Kinase (GTP) (ADK3), EC 2.7.4.10, 2.7.4.4
   AMP + GTP <=> ADP + GDP  (cytosol)
   Genes: 1217984.3.1455_17.peg

8. Adenylate Cyclase (ADNCYC), EC 4.6.1.1
   ATP => 3,5-cyclic AMP(1-) + Diphosphate  (cytosol)
   Genes: BCK_RS02340 or BCK_RS02340

9. ADPribose Diphosphatase (ADPRDP), EC 3.6.1.13
   ADPribose + H2O => AMP + 2 H+ + alpha-D-Ribose 5-phosphate  (cytosol)
   Genes: WP_000216910.1 or BCK_RS15380

10. 3, 5-Bisphosphate Nucleotidase (BPNT), EC 3.1.3.7, 3.1.3.97
   H2O + adenosine 3,5-bismonophosphate(4-) => AMP + phosphate  (cytosol)

11. ATPcytidine 5-Phosphotransferase (CYTDK1), EC 2.7.1.213, 2.7.1.48
   ATP + Cytidine => ADP + CMP + H+  (cytosol)
   Genes: BCK_RS13930 or (WP_000106116.1 or WP_000523912.1 or WP_000537087.1 or BCK_RS20190 or BCK_RS20480)

12. cytidine kinase (GTP) (CYTDK2), EC 2.7.1.213, 2.7.1.48
   Cytidine + GTP => CMP + GDP + H+  (cytosol)
   Genes: BCK_RS13930 or (WP_000523912.1 or WP_000106116.1 or WP_000537087.1 or BCK_RS20190 or BCK_RS20480)

13. Cytidylate Kinase (CMP) (CYTK1), EC 2.7.4.14, 2.7.4.25
   ATP + CMP <=> ADP + CDP  (cytosol)
   Genes: BCK_RS00875 or WP_000361265.1

14. adenylate kinase (CTP) (ADK5)
   AMP + CTP <=> ADP + CDP  (cytosol)
   Genes: 1217984.3.1455_17.peg

15. Nucleoside-Diphosphate Kinase (ATP:CDP) (NDPK3), EC 2.7.4.6
   ATP + CDP <=> ADP + CTP  (cytosol)
   Genes: BCK_RS00785 or WP_000415885.1

16. ribonucleoside-triphosphate reductase (CTP) (RNTR3), EC 1.17.4.2
   CTP + Reduced thioredoxin => dCTP + H2O + Oxidized thioredoxin  (cytosol)
   Genes: BCK_RS17920 or WP_000939605.1

17. adenylate kinase (dCTP) (ADK8)
   AMP + dCTP <=> ADP + dCDP  (cytosol)
   Genes: 1217984.3.1455_17.peg

18. Cytidylate Kinase (dCMP) (CYTK2), EC 2.7.4.13, 2.7.4.14, 2.7.4.25
   ATP + dCMP <=> ADP + dCDP  (cytosol)
   Genes: WP_000361265.1 or BCK_RS00875

19. Nucleoside-Diphosphate Kinase (ATP:dCDP) (NDPK7), EC 2.7.4.6
   ATP + dCDP <=> ADP + dCTP  (cytosol)
   Genes: BCK_RS00785 or WP_000415885.1

20. Ribonucleoside-Diphosphate Reductase (CDP) (RNDR3), EC 1.17.4.1
   CDP + Reduced thioredoxin => dCDP + H2O + Oxidized thioredoxin  (cytosol)
   Genes: unknown gene and BCK_RS01615 and unknown gene

21. Deoxyuridine Kinase (ATP:Deoxyuridine) (DURIK1), EC 2.7.1.145, 2.7.1.21
   ATP + Deoxyuridine => ADP + dUMP + H+  (cytosol)
   Genes: (BCK_RS09235 or WP_000280862.1) or WP_000380511.1

22. Thymidylate Synthase (TMDS), EC 2.1.1.45
   dUMP + 5,10-Methylenetetrahydrofolate => 7,8-Dihydrofolate + dTMP  (cytosol)
   Genes: 1217984.3.4751_20.peg

23. DTMP Kinase (DTMPK), EC 2.7.4.12, 2.7.4.13, 2.7.4.9
   ATP + dTMP => ADP + dTDP  (cytosol)
   Genes: BCK_RS08200 or WP_000677230.1

24. adenylate kinase (dTTP) (ADK10)
   AMP + dTTP <=> ADP + dTDP  (cytosol)
   Genes: 1217984.3.1455_17.peg

25. Nucleoside-Diphosphate Kinase (ATP:dTDP) (NDPK4), EC 2.7.4.6
   ATP + dTDP <=> ADP + dTTP  (cytosol)
   Genes: BCK_RS00785 or WP_000415885.1

26. ATP:dUMP Phosphotransferase (URIDK3), EC 3.2.1.18
   ATP + dUMP <=> ADP + dUDP  (cytosol)
   Genes: BCK_RS16560 or WP_001257738.1

27. adenylate kinase (dUTP) (ADK11)
   AMP + dUTP <=> ADP + dUDP  (cytosol)
   Genes: 1217984.3.1455_17.peg

28. Nucleoside-Diphosphate Kinase (ATP:dUDP) (NDPK6), EC 2.7.4.6
   ATP + dUDP <=> ADP + dUTP  (cytosol)
   Genes: BCK_RS00785 or WP_000415885.1

29. Deoxyuridine Phosphorylase (DURIPP), EC 2.4.2.1, 2.4.2.2, 2.4.2.3, 2.4.2.4
   Deoxyuridine + phosphate <=> 2-Deoxy-D-ribose 1-phosphate + uracil  (cytosol)
   Genes: (BCK_RS11105 or BCK_RS01045 or BCK_RS15420) or (WP_001983022.1 or BCK_RS15425 or BCK_RS25725 or WP_001243079.1) or (WP_000110707.1 or WP_001078446.1)

30. Inosine hydrolase (INSH), EC 3.2.2.8
   H2O + Inosine => Hypoxanthine + D-ribose  (cytosol)
   Genes: WP_001223673.1 or BCK_RS10260 or BCK_RS18205 or WP_001125025.1 or BCK_RS26560 or BCK_RS21040

31. Hypoxanthine:Oxygen Oxidoreductase (r0395), EC 1.17.3.2
   H2O + Hypoxanthine + O2 => Hydrogen peroxide + Xanthine  (cytosol)
   Genes: WP_000939605.1

32. Purine-Nucleoside Phosphorylase (Xanthosine) (PUNP7), EC 2.4.2.-, 2.4.2.1
   phosphate + xanthosine <=> alpha-D-Ribose 1-phosphate + Xanthine  (cytosol)
   Genes: (BCK_RS01045 or BCK_RS15420 or BCK_RS11105) or (WP_001078446.1 or WP_000110707.1)

33. Purine-Nucleoside Phosphorylase (Adenosine) (PUNP1), EC 2.4.2.1
   Adenosine + phosphate <=> Adenine + alpha-D-Ribose 1-phosphate  (cytosol)
   Genes: (BCK_RS11105 or BCK_RS01045 or BCK_RS15420) or (WP_000110707.1 or WP_001078446.1)

34. Nucleoside-Diphosphate Kinase (ATP:GDP) (NDPK1), EC 2.7.4.6
   ATP + GDP <=> ADP + GTP  (cytosol)
   Genes: BCK_RS00785 or WP_000415885.1

35. Nucleoside-Diphosphate Kinase (ATP:DIDP) (NDPK10), EC 2.7.4.6
   ATP + dIDP <=> ADP + dITP(4-)  (cytosol)
   Genes: WP_000415885.1

36. Nucleoside-Diphosphate Kinase (ATP:UDP) (NDPK2), EC 2.7.4.6
   ATP + UDP <=> ADP + UTP  (cytosol)
   Genes: 1217984.3.161_16.peg

37. CTP Synthase (NH3) (CTPS1), EC 6.3.4.2
   ATP + Ammonium + UTP => ADP + CTP + 2 H+ + phosphate  (cytosol)
   Genes: (WP_014893756.1 or BCK_RS09195) or (BCK_RS12695 or WP_000412338.1)

38. UTPcytidine 5-phosphotransferase (CYTDK4), EC 2.7.1.48
   Cytidine + UTP => CMP + H+ + UDP  (cytosol)
   Genes: BCK_RS13930 or (WP_000523912.1 or WP_000106116.1 or BCK_RS20190 or WP_000537087.1 or BCK_RS20480)

39. ribonucleoside-triphosphate reductase (UTP) (RNTR4), EC 1.17.4.2
   Reduced thioredoxin + UTP => dUTP + H2O + Oxidized thioredoxin  (cytosol)
   Genes: BCK_RS17920 or WP_000939605.1

40. Uridine triphosphate:AMP phosphotransferase (UTPATPT), EC 2.7.4.10
   AMP + UTP <=> ADP + UDP  (cytosol)
   Genes: 1217984.3.1455_17.peg

41. ATP:nucleoside-phosphate phosphotransferase (NPPH)
   ATP + Nucleoside phosphate <=> ADP + Nucleoside diphosphate  (cytosol)
   Genes: BCK_RS16560 or WP_001257738.1

42. 5-Nucleotidase (AMP) (NTD7), EC 3.1.3.5
   AMP + H2O => Adenosine + phosphate  (cytosol)
   Genes: BCK_RS15350 or BCK_RS19955

43. Adenosine Kinase (ADNK1), EC 2.7.1.20, 2.7.1.74
   Adenosine + ATP => ADP + AMP + H+  (cytosol)
   Genes: BCK_RS12950 or WP_000219318.1

44. Ribonucleoside-Diphosphate Reductase (ADP) (RNDR1), EC 1.17.4.1
   ADP + Reduced thioredoxin => dADP + H2O + Oxidized thioredoxin  (cytosol)
   Genes: BCK_RS01615 and unknown genes

45. adenylate kinase (dATP) (ADK7)
   AMP + dATP <=> ADP + dADP  (cytosol)
   Genes: 1217984.3.1455_17.peg

46. guanylate kinase (GMPdATP) (GK2), EC 2.7.4.8
   dATP + GMP <=> dADP + GDP  (cytosol)
   Genes: BCK_RS16560 or WP_001257738.1

47. Nucleoside-Diphosphate Kinase (ATP:dADP) (NDPK8), EC 2.7.4.6
   ATP + dADP <=> ADP + dATP  (cytosol)
   Genes: BCK_RS00785 or WP_000415885.1

48. ATP:AMP Phosphotransferase Ec:2.7.4.11 (r0345)
   ATP + dAMP(2-) <=> ADP + dADP  (cytosol)
   Genes: BCK_RS07610 or WP_001048996.1

49. Ribonucleoside-Diphosphate Reductase (GDP) (RNDR2), EC 1.17.4.1
   GDP + Reduced thioredoxin => dGDP + H2O + Oxidized thioredoxin  (cytosol)
   Genes: BCK_RS01615 and unknown genes

50. adenylate kinase (dGTP) (ADK9)
   AMP + dGTP <=> ADP + dGDP  (cytosol)
   Genes: 1217984.3.1455_17.peg

51. Deoxyguanylate Kinase (dGMP:ATP) (DGK1), EC 2.7.4.12, 2.7.4.13, 2.7.4.8
   ATP + dGMP <=> ADP + dGDP  (cytosol)
   Genes: (BCK_RS16560 or WP_001257738.1) or (BCK_RS16560 or WP_001257738.1)

52. Nucleoside-Diphosphate Kinase (ATP:dGDP) (NDPK5), EC 2.7.4.6
   ATP + dGDP <=> ADP + dGTP  (cytosol)
   Genes: BCK_RS00785 or WP_000415885.1

53. Ribonucleoside-Diphosphate Reductase (UDP) (RNDR4), EC 1.17.4.1
   Reduced thioredoxin + UDP => dUDP + H2O + Oxidized thioredoxin  (cytosol)
   Genes: unknown gene and BCK_RS01615 and unknown gene

54. ribonucleoside-triphosphate reductase (ATP) (RNTR1), EC 1.17.4.2
   ATP + Reduced thioredoxin => dATP + H2O + Oxidized thioredoxin  (cytosol)
   Genes: BCK_RS17920 or WP_000939605.1

55. ribonucleoside-triphosphate reductase (GTP) (RNTR2), EC 1.17.4.2
   GTP + Reduced thioredoxin => dGTP + H2O + Oxidized thioredoxin  (cytosol)
   Genes: BCK_RS17920 or WP_000939605.1

56. Sulfate Adenylyltransferase (SADT), EC 2.7.7.4
   ATP + H+ + sulfate => 5-adenylyl sulfate(2-) + Diphosphate  (cytosol)
   Genes: 1217984.3.902_11.peg or 1217984.3.904_4.peg

57. Adenylyl-Sulfate Kinase (ADSK), EC 2.7.1.25
   5-adenylyl sulfate(2-) + ATP => ADP + H+ + Phosphoadenosine phosphosulfate  (cytosol)
   Genes: 1217984.3.251.peg

58. Thymidine Kinase (ATP:Thymidine) (TMDK1), EC 2.7.1.145, 2.7.1.21
   ATP + Thymidine => ADP + dTMP + H+  (cytosol)
   Genes: (BCK_RS09235 or WP_000280862.1) or WP_000380511.1

59. UMP Kinase (UMPK), EC 2.7.4.14, 2.7.4.22, 2.7.4.4
   ATP + UMP <=> ADP + UDP  (cytosol)
   Genes: (BCK_RS07610 or WP_001048996.1) or (BCK_RS16560 or WP_001257738.1)

60. Adenylosuccinate Synthase (ADSS), EC 6.3.4.4
   L-aspartate + GTP + IMP => N6-(1,2-Dicarboxyethyl)-AMP + GDP + 2 H+ + phosphate  (cytosol)
   Genes: 1217984.3.1606.peg

61. ITPcytidine 5-phosphotransferase (CYTDK3), EC 2.7.4.14
   Cytidine + ITP(3-) => CMP + H+ + IDP(3-)  (cytosol)
   Genes: WP_000361265.1 or BCK_RS00875

62. Nucleoside-Diphosphate Kinase (ATP:IDP) (NDPK9), EC 2.7.4.6
   ATP + IDP(3-) <=> ADP + ITP(3-)  (cytosol)
   Genes: BCK_RS00785 or WP_000415885.1

63. Deoxyadenosine Kinase (DADNK), EC 2.7.1.145, 2.7.1.74, 2.7.1.76
   ATP + 2-deoxyadenosine => ADP + dAMP(2-) + H+  (cytosol)
   Genes: (BCK_RS08285 or WP_000148224.1 or BCK_RS08280) and (BCK_RS08280 or BCK_RS08285)

64. 5-Nucleotidase (dAMP) (NTD6), EC 3.1.3.5, 3.1.3.89
   dAMP(2-) + H2O => 2-deoxyadenosine + phosphate  (cytosol)
   Genes: BCK_RS15350 or BCK_RS19955

65. Guanylate Kinase (GMP:ATP) (GK1), EC 2.7.4.8
   ATP + GMP <=> ADP + GDP  (cytosol)
   Genes: (WP_001257738.1 or BCK_RS16560) or (WP_001257738.1 or BCK_RS16560)

66. GMP Reductase (GMPR), EC 1.7.1.7
   GMP + 2 H+ + NADPH => IMP + NADP+ + Ammonium  (cytosol)
   Genes: 1217984.3.1627.peg

67. IMP Dehydrogenase (IMPD), EC 1.1.1.205
   H2O + IMP + NAD+ => H+ + NADH + Xanthosine 5-phosphate  (cytosol)
   Genes: 1217984.3.1332_19.peg

68. GMP Synthase (GMPS2), EC 6.3.5.2
   ATP + L-glutamine + H2O + Xanthosine 5-phosphate => AMP + L-glutamate + GMP + 2 H+ + Diphosphate  (cytosol)
   Genes: 1217984.3.1576_17.peg

69. 5-Nucleotidase (GMP) (NTD9), EC 3.1.3.5
   GMP + H2O => Guanosine + phosphate  (cytosol)
   Genes: BCK_RS19955 or BCK_RS15350

70. Guanosine ribohydrolase (GNNUC), EC 3.2.2.1
   Guanosine + H2O => Guanine + D-ribose  (cytosol)
   Genes: BCK_RS18205 or BCK_RS10260 or WP_001125025.1 or BCK_RS21040 or BCK_RS26560 or WP_001223673.1

71. Guanosine Aminohydrolase (r1384), EC 3.5.4.15
   Guanosine + H2O + H+ <=> Ammonium + xanthosine  (cytosol)
   Genes: BCK_RS01300 or WP_000803969.1

72. Xanthosine hydrolase (XTSNH), EC 3.2.2.8
   H2O + xanthosine => D-ribose + Xanthine  (cytosol)
   Genes: BCK_RS26560 or BCK_RS21040 or WP_001125025.1 or BCK_RS18205 or BCK_RS10260 or WP_001223673.1

73. 5-Nucleotidase (XMP) (NTD10), EC 3.1.3.5
   H2O + Xanthosine 5-phosphate => phosphate + xanthosine  (cytosol)
   Genes: BCK_RS15350 or BCK_RS19955

74. 5-Nucleotidase (dGMP) (NTD8), EC 3.1.3.5, 3.1.3.89
   dGMP + H2O => Deoxyguanosine + phosphate  (cytosol)
   Genes: BCK_RS15350 or BCK_RS19955

75. ATP:Deoxyguanosine 5-Phosphotransferase (r0456), EC 2.7.1.113
   ATP + Deoxyguanosine => ADP + dGMP + H+  (cytosol)
   Genes: ((BCK_RS08280 or WP_000148224.1 or BCK_RS08285) and (BCK_RS08280 or BCK_RS08285)) or (WP_000148224.1 or BCK_RS08280 or BCK_RS08285)

Genes: BCK_RS17435, WP_001075240.1, WP_014893715.1, BCK_RS22840, WP_000748611.1, BCK_RS15240, 1217984.3.1455_17.peg, BCK_RS07610, WP_001048996.1, BCK_RS02340, BCK_RS12950, WP_000219318.1, WP_000216910.1, BCK_RS15380, 1217984.3.251.peg, 1217984.3.1606.peg, WP_014893756.1, BCK_RS09195, BCK_RS12695, WP_000412338.1, BCK_RS13930, WP_000106116.1, WP_000523912.1, WP_000537087.1, BCK_RS20190, BCK_RS20480, WP_000361265.1, BCK_RS00875, BCK_RS08285, WP_000148224.1, BCK_RS08280, BCK_RS16560, WP_001257738.1, BCK_RS08200, WP_000677230.1, BCK_RS09235, WP_000280862.1, WP_000380511.1, BCK_RS11105, BCK_RS01045, BCK_RS15420, WP_001983022.1, BCK_RS15425, BCK_RS25725, WP_001243079.1, WP_000110707.1, WP_001078446.1, 1217984.3.1627.peg, 1217984.3.1576_17.peg, BCK_RS18205, BCK_RS10260, WP_001125025.1, BCK_RS21040, BCK_RS26560, WP_001223673.1, 1217984.3.1332_19.peg, BCK_RS00785, WP_000415885.1, 1217984.3.161_16.peg, BCK_RS15350, BCK_RS19955, BCK_RS01615, BCK_RS17920, WP_000939605.1, 1217984.3.902_11.peg, 1217984.3.904_4.peg, 1217984.3.4751_20.peg, BCK_RS01300, WP_000803969.1